Phosphatidylethanolamine Biosynthesis PE(22:4(7Z,10Z,13Z,16Z)/14:0) (SMP0167080)

Organism: Rattus norvegicus
Category: Metabolite Pathway / Metabolic
Propagated by homology from SMP0015722

Description
Phosphatidylethanolamines (PE) are a class of phospholipids that incorporate a phosphoric acid headgroup into a diacylglycerol backbone. They are the second most abundant phospholipid in eukaryotic cell membranes, and contrary to phosphatidylcholine, it is concentrated with phosphatidylserine in the cell membrane's inner leaflet. In Homo sapiens, there exist two phosphatidylethanolamine biosynthesis pathways. In the visualization, all enzymes that are dark green in colour are membrane-localized. The first pathway synthesizes phosphatidylethanolamine from ethanolamine via the Kennedy pathway. First, the cytosol-localized enzyme choline/ethanolamine kinase catalyzes the conversion of choline into phosphocholine. Second, choline-phosphate cytidylyltransferase, localized to the endoplasmic reticulum membrane, catalyzes the conversion of phosphocholine to CDP-choline. Last, choline/ethanolaminephosphotransferase catalyzes phosphatidylcholine biosynthesis from CDP-choline. It requires either magnesium or manganese ions as cofactors. Phosphatidylethanolamine is also synthesized from phosphatidylserine at the mitochondrial inner membrane by phosphatidylserine decarboxylase. Phosphatidylserine, itself, is synthesized using a base-exchange reaction with phosphatidylcholine. This reaction is catalyzed by phosphatidylserine synthase which is located in the endoplasmic reticulum membrane.

References
PMID 15057822, PMID 15632090, PMID 22673903